blankName (QuantitativeBiology/ai-hackathon-humangem): Protein modification
Organism: Homo sapiens
8 reactions and 8 genes.

1. protein-omega-N-(ADP-D-ribosyl)-L-arginine ADP-ribosylhydrolase, EC 3.2.2.19
   [protein]-omega-N-(ADP-D-ribosyl)-L-arginine + H2O → [protein]-L-arginine + ADP-ribose  (cytosol)
   Genes: ADPRH

2. Protein arginine iminohydrolase, EC 3.5.3.15
   [protein]-L-arginine + H2O → [protein]-L-citrulline + NH4+  (cytosol)
   Genes: PADI2 or PADI3 or PADI1 or PADI4 or PADI6

3. MAR09735
   [protein]-L-citrulline + H2O → [protein] + citrulline  (cytosol)

4. MAR07282
   [protein] + asparagine → [protein]-L-asparagine + H2O  (cytosol)

5. MAR07616
   [protein] + tyrosine → [protein]-L-tyrosine + H2O  (cytosol)

6. 3'-Phosphoadenylylsulfate:protein-tyrosine O-sulfotransferase, EC 2.8.2.20
   [protein]-L-tyrosine + PAPS ⇌ [protein]-tyrosine-O-sulfate + H+ + PAP  (cytosol)
   Genes: TPST2 or TPST1

7. MAR07621
   [protein] + arginine → [protein]-L-arginine + H2O  (cytosol)

8. Nomega-(ADP-D-ribosyl)-L-arginine ADP-ribosylhydrolase, EC 3.2.2.19
   H2O + N(omega)-(ADP-D-ribosyl)-L-arginine → ADP-ribose + arginine  (cytosol)
   Genes: ADPRH

Genes: TPST2, TPST1, PADI2, PADI3, PADI1, PADI4, PADI6, ADPRH